Drug metabolism - cytochrome P450 in Lactobacillus taiwanensis
Subsystem of Lactobacillus taiwanensis strain 609h (Tjmoutinho/Lactobacillus), a genome-scale metabolic model of Lactobacillus taiwanensis. It holds 3 reactions and 3 genes.
The model file names no subsystems; reactions are grouped by the subsystem or pathway that their identifiers have in BiGG, VMH, KEGG or MetaCyc, so a group may be only a fragment of its pathway.

1. 4-hydroxy-5-phenyltetrahydro-1,3-oxazin-2-one:NAD+ oxidoreductase (rxn11838_c), EC 1.1.1.1
   NAD + 4-Hydroxy-5-phenyltetrahydro-1,3-oxazin-2-one <-> NADH + H+ + 5-Phenyl-1,3-oxazinane-2,4-dione  (cytosol)
   Genes: 508451_._6_._peg_._365 or 508451_._6_._peg_._674 or 508451_._6_._peg_._700

2. alcophosphamide:NAD+ oxidoreductase (rxn11809_c), EC 1.1.1.1
   NADH + H+ + Aldophosphamide <-> NAD + Alcophosphamide  (cytosol)
   Genes: 508451_._6_._peg_._365 or 508451_._6_._peg_._674 or 508451_._6_._peg_._700

3. 2-phenyl-1,3-propanediol monocarbamate:NAD+ oxidoreductase (rxn11834_c), EC 1.1.1.1
   NAD + 2-Phenyl-1,3-propanediol monocarbamate <-> NADH + H+ + 3-Carbamoyl-2-phenylpropionaldehyde  (cytosol)
   Genes: 508451_._6_._peg_._365 or 508451_._6_._peg_._674 or 508451_._6_._peg_._700

Genes: 508451_._6_._peg_._365, 508451_._6_._peg_._674, 508451_._6_._peg_._700